One subsystem of Staphylococcus_aureus_subsp._aureus_N315_SEED_model (yw595/SEED), a genome-scale metabolic model of Staphylococcus aureus subsp. aureus N315: 5 reactions and 5 genes.

reaction | equation | compartment | EC | gene rule | PMID
Acetyl-CoA:orthophosphate acetyltransferase | Phosphate + Acetyl-CoA + H+ <=> CoA + Acetylphosphate | cytosol | 2.3.1.8 | peg.560 | -
ATP:(d)GMP phosphotransferase | ATP + dGMP <=> ADP + dGDP | cytosol | 2.7.4.8 | peg.1087 | -
ATP:(d)GMP phosphotransferase | ATP + GMP <=> ADP + GDP | cytosol | 2.7.4.8 | peg.1087 | -
D-Glyceraldehyde-3-phosphate ketol-isomerase | Glyceraldehyde3-phosphate <=> Glycerone-phosphate | cytosol | 5.3.1.1 | peg.745 | -
ATP:carbamate phosphotransferase | ATP + CO2 + NH3 <=> ADP + H+ + Carbamoylphosphate | cytosol | 2.7.2.2 | (peg.1048) or (peg.2512) | -

Genes: peg.560, peg.1087, peg.745, peg.1048, peg.2512

Subsystem: MLST